Generated by homology with MetaCyc database (JunGeng/Microbiota-D3): 5-aminoimidazole ribonucleotide biosynthesis II
Organism: Blautia hansenii DSM 20583
3 reactions and 5 genes.

1. phosphoribosylaminemdashglycine ligase;phosphoribosylglycinamidine synthetase;phosphoribosylglycinamide ligase, EC 6.3.4.13
   5-phospho-beta-D-ribosylamine + ATP + glycine → N1-(5-phospho-beta-D-ribosyl)glycinamide + ADP + H+ + phosphate  (system)
   Genes: purD or purN
   Rhea 17453; KEGG R04144

2. phosphoribosylformylglycinamidine cyclo-ligase;phosphoribosylformylglycinamide cyclo-ligase;phosphoribosylaminoimidazole synthetase, EC 6.3.3.1
   2-(formamido)-N1-(5-phospho-beta-D-ribosyl)acetamidine + ATP → 5-amino-1-(5-phospho-beta-D-ribosyl)imidazole + ADP + H+ + phosphate  (system)
   Genes: purM or purN
   Rhea 23033; KEGG R04208

3. amidophosphoribosyltransferase;phosphoribosylpyrophosphate amidotransferase, EC 2.4.2.14
   5-phospho-beta-D-ribosylamine + L-glutamate + diphosphate ⇌ L-glutamine + 5-phospho-alpha-D-ribose 1-diphosphate + H2O  (system)
   Genes: purF or CGC63_RS05075
   Rhea 14908; KEGG R01072

Genes: purD, purN, purM, purF, CGC63_RS05075